725.21 (emmamglass/PATHGENN): Methane metabolism
Organism: Haemophilus influenzae biotype aegyptius
9 reactions and 11 genes.
The model file names no subsystems; reactions are grouped by the subsystem or pathway that their identifiers have in BiGG, VMH, KEGG or MetaCyc, so a group may be only a fragment of its pathway.
The model names genes by KEGG entries, such as hin:HI0185. These are probably homologs, not this organism's own genes.

1. RXN-2962 (rxn38970_c), EC 1.-.-.-, 1.1.1.284
   S-(Hydroxymethyl)glutathione + NAD ⇌ S-Formylglutathione + NADH + H+  (cytosol)
   Genes: hin:HI0185

2. S-FORMYLGLUTATHIONE-HYDROLASE-RXN (rxn38706_c), EC 3.1.2.12
   H2O + S-Formylglutathione ⇌ GSH + Formate + H+  (cytosol)
   Genes: hif:HIBPF_20140

3. rxn07849 (rxn07849_c), EC 1.2.99.5
   Formylmethanofuran + H2O ⇌ Methanofuran + Formate  (cytosol)
   Genes: afg:AFULGI_00004370

4. Formate dehydrogenase (NADP+) (rxn33750_c), EC 1.17.1.10, 1.2.1.43
   NADP + Formate → NADPH + CO2  (cytosol)
   Genes: dal:Dalk_2596

5. L-glutamate:coenzyme gamma-F420-2 (ADP-forming) (rxn16238_c), EC 6.3.2.32
   Coenzyme F420 + ATP + L-Glutamate → 5-O-({[(2S)-1-{[(1S)-1-carboxylato-4-{[(1S)-1-carboxylato-4-{[(1S)-1,3-dicarboxylatopropyl]amino}-4-oxobutyl]amino}-4-oxobutyl]amino}-1-oxopropan-2-yl]oxy}phosphinato)-1-deoxy-1-(8-hydroxy-2,4-dioxo-2H-pyrimido[4,5-b]quinolin-3-id-10(4H)-yl)-D-ribitol + ADP + Phosphate + H+  (cytosol)
   Genes: proc:Ptc2401_00937

6. 5,10-methylenetetrahydromethanopterin:glycine hydroxymethyltransferase (rxn15964_c), EC 2.1.2.-, 2.1.2.1
   H4MPT + L-Serine ⇌ 5,10-Methylenetetrahydromethanopterin + H2O + Glycine  (cytosol)
   Genes: fnc:HMPREF0946_01282 or hif:HIBPF_14230

7. Fructose-Bisphosphate Aldolase, Putative (rxn31335_c), EC 4.1.2.13
   Glycerone-phosphate + Glyceraldehyde3-phosphate ⇌ D-fructose-1,6-bisphosphate  (cytosol)
   Genes: hif:HIBPF_18100

8. Phosphofructokinase (rxn34257_c), EC 2.7.1.11
   ATP + D-fructose-6-phosphate ⇌ D-fructose-1,6-bisphosphate + ADP + H+  (cytosol)
   Genes: hif:HIBPF_12670

9. Fructose-1,6-Bisphosphatase, Putative / D-Fructose-1,6-Bisphosphate 1-Phosphohydrolase, Putative / Fbpase, Putative (rxn31218_c), EC 3.1.3.11
   H2O + D-fructose-1,6-bisphosphate ⇌ Phosphate + D-fructose-6-phosphate  (cytosol)
   Genes: hif:HIBPF_17190 or hif:HIBPF_10450

Genes: hin:HI0185, hif:HIBPF_12670, hif:HIBPF_17190, hif:HIBPF_10450, proc:Ptc2401_00937, hif:HIBPF_20140, fnc:HMPREF0946_01282, hif:HIBPF_14230, hif:HIBPF_18100, afg:AFULGI_00004370, dal:Dalk_2596